Drug metabolism in Aeromonas media WS
Subsystem of AGORA2 Aeromonas media WS, a genome-scale metabolic model of Aeromonas media WS, version 2.01. It holds 5 reactions and 1 gene.

- O2 [periplasm] + R788 (Fostamatinib) [periplasm] → CO2 [periplasm] + H+ [cytosol] + phosphate [cytosol] + R406 [periplasm]. Glycerone Phosphate Phosphohydrolase (Fostamatinib), periplasmatic, no gene assigned.
- 4 H+ [cytosol] + 0.5 O2 [cytosol] + Ubiquinol-8 [cytosol] → H2O [cytosol] + 4 H+ [periplasm] + Ubiquinone-8 [cytosol]. Cytochrome Cbb3 oxidase (Ubiquinol), periplasmatic, no gene assigned.
- 5-Fluorocytosine + H2O + H+ → 5-Fluorouracil + Ammonium in the cytosol. Cytosine Deaminase (5-Fluorocytosine), encoded by 1208104.3.2222.peg.
- ATP [cytosol] + H2O [cytosol] + potassium [periplasm] → ADP [cytosol] + H+ [periplasm] + potassium [cytosol] + phosphate [cytosol]. H+/K+ Gastric/Non-Gastric P-ATPase And ABC ATPase, periplasmatic (EC 3.6.3.10, 3.6.3.12), no gene assigned.
- 2 H+ [periplasm] + NADH [cytosol] + NADP+ [cytosol] → 2 H+ [cytosol] + NAD+ [cytosol] + NADPH [cytosol]. NAD(P) transhydrogenase, periplasmatic (EC 1.6.1.1), no gene assigned.